Pathway: Peroxisome - Staphylococcus sp. NRL 16/872
KEGG pathway staz04146
Organism: Staphylococcus sp. NRL 16/872 (Prokaryotes > Bacteria > Bacilli > Staphylococcus)
The steps and any description are KEGG's general ones. This genome's genes are matched to them by orthology.
Only part of this genome's gene assignments is listed here.
Class: Cellular Processes > Transport and catabolism

Peroxisomes are essential organelles that play a key role in redox signalling and lipid homeostasis. They contribute to many crucial metabolic processes such as fatty acid oxidation, biosynthesis of ether lipids and free radical detoxification. The biogenesis of peroxisomes starts with the early peroxins PEX3, PEX16 and PEX19 and proceeds via several steps. The import of membrane proteins into peroxisomes needs PEX19 for recognition, targeting and insertion via docking at PEX3. Matrix proteins in the cytosol are recognized by peroxisomal targeting signals (PTS) and transported to the docking complex at the peroxisomal membrane. Peroxisomes' deficiencies lead to severe and often fatal inherited peroxisomal disorders (PD). PDs are usually classified in two groups. The first group is disorders of peroxisome biogenesis which include Zellweger syndrome, and the second group is single peroxisomal enzyme deficiencies.

## Genes
* icd (MT340_006020): isocitrate dehydrogenase [K00031; EC 1.1.1.42]
* mvk (MT340_011035): mevalonate kinase [K00869; EC 2.7.1.36]
